Omega-3 fatty acid metabolism in an organism or community that the file does not name
Subsystem of workspaceWorkingMsiModel25Aug (franciscozorrilla/Chalmers-iGEM2018), a genome-scale metabolic model of an organism or community that the file does not name. It holds 52 reactions.

reaction | equation | compartment | EC | gene rule | PMID
HMR 2472 | H+ + linolenoyl-CoA + NADPH + O2 => (6Z,9Z,12Z,15Z)-octadecatetraenoyl-CoA + 2 H2O + NADP+ | system | 1.14.19.- | - | -
HMR_2475 | (6Z,9Z,12Z,15Z)-octadecatetraenoyl-CoA + malonyl-CoA => 3-keto-eicosa-8,11,14,17-all-cis-tetraenoyl-CoA + CO2 + CoA | system | 2.3.1.199 | - | -
HMR_2478 | 3-keto-eicosa-8,11,14,17-all-cis-tetraenoyl-CoA + H+ + NADPH => 3(S)-hydroxy-all-cis-8,11,14,17-eicosatetraenoyl-CoA + NADP+ | system | 1.1.1.330 | - | -
HMR_2480 | 3(S)-hydroxy-all-cis-8,11,14,17-eicosatetraenoyl-CoA => eicosa-(2E,8Z,11Z,14Z,17Z)-pentaenoyl-CoA + H2O | system | 4.2.1.134 | - | -
HMR_2482 | eicosa-(2E,8Z,11Z,14Z,17Z)-pentaenoyl-CoA + H+ + NADPH => (8Z,11Z,14Z,17Z)-eicosatetraenoyl-CoA + NADP+ | system | 1.3.1.93 | - | -
HMR 2484 | (8Z,11Z,14Z,17Z)-eicosatetraenoyl-CoA + H+ + NADPH + O2 => (5Z,8Z,11Z,14Z,17Z)-eicosapentaenoyl-CoA + 2 H2O + NADP+ | system | 1.14.19.- | - | -
HMR_2486 | (5Z,8Z,11Z,14Z,17Z)-eicosapentaenoyl-CoA + malonyl-CoA => 3-oxo-docosa-7,10,13,16,19-all-cis-pentaenoyl-CoA + CO2 + CoA | system | 2.3.1.199 | - | -
HMR_2489 | 3-oxo-docosa-7,10,13,16,19-all-cis-pentaenoyl-CoA + H+ + NADPH => 3(S)-hydroxy-docosa-7,10,13,16,19-all-cis-pentaenoyl-CoA + NADP+ | system | 1.1.1.330 | - | -
HMR_2491 | 3(S)-hydroxy-docosa-7,10,13,16,19-all-cis-pentaenoyl-CoA => 2-trans-7,10,13,16,19-all-cis-docosahexaenoyl-CoA + H2O | system | 4.2.1.134 | - | -
HMR_2493 | 2-trans-7,10,13,16,19-all-cis-docosahexaenoyl-CoA + H+ + NADPH => (7Z,10Z,13Z,16Z,19Z)-docosapentaenoyl-CoA + NADP+ | system | 1.3.1.93 | - | -
HMR_2497 | (7Z,10Z,13Z,16Z,19Z)-docosapentaenoyl-CoA + malonyl-CoA => 3-oxo-tetracosa-9,12,15,18,21-all-cis-pentaenoyl-CoA + CO2 + CoA | system | 2.3.1.199 | - | -
HMR_2499 | 3-oxo-tetracosa-9,12,15,18,21-all-cis-pentaenoyl-CoA + H+ + NADPH => 3(S)-hydroxy-tetracosa-9,12,15,18,21-all-cis-pentaenoyl-CoA + NADP+ | system | 1.1.1.330 | - | -
HMR_2501 | 3(S)-hydroxy-tetracosa-9,12,15,18,21-all-cis-pentaenoyl-CoA => 2-trans-9,12,15,18,21-all-cis-tetracosahexaenoyl-CoA + H2O | system | 4.2.1.134 | - | -
HMR_2503 | 2-trans-9,12,15,18,21-all-cis-tetracosahexaenoyl-CoA + H+ + NADPH => (9Z,12Z,15Z,18Z,21Z)-tetracosapentaenoyl-CoA + NADP+ | system | 1.3.1.93 | - | -
HMR_2505 | (9Z,12Z,15Z,18Z,21Z)-tetracosapentaenoyl-CoA + H+ + NADH + O2 => (6Z,9Z,12Z,15Z,18Z,21Z)-tetracosahexaenoyl-CoA + 2 H2O + NAD+ | system | 1.14.19.3 | - | -
HMR_2510 | (6Z,9Z,12Z,15Z,18Z,21Z)-tetracosahexaenoyl-CoA + O2 => delta2-THA-CoA + H2O2 | system | 1.3.3.6 | - | -
HMR_2511 | delta2-THA-CoA + H2O => 3-hydroxy-THA-CoA | system | 4.2.1.17 | - | -
HMR_2512 | 3-hydroxy-THA-CoA + NAD+ => 3-keto-THA-CoA + H+ + NADH | system | 1.1.1.35, 1.1.1.211 | - | -
HMR_2513 | 3-keto-THA-CoA + CoA => (4Z,7Z,10Z,13Z,16Z,19Z)-docosahexaenoyl-CoA + acetyl-CoA | system | 2.3.1.16 | - | -
HMR_2515 | (8Z,11Z,14Z,17Z)-eicosatetraenoyl-CoA + malonyl-CoA => 3-oxo-docosa-10,13,16,19-all-cis-tetraenoyl-CoA + CO2 + CoA | system | 2.3.1.199 | - | -
HMR_2516 | 3-oxo-docosa-10,13,16,19-all-cis-tetraenoyl-CoA + H+ + NADPH => 3(S)-hydroxy-docosa-10,13,16,19-all-cis-tetraenoyl-CoA + NADP+ | system | 1.1.1.330 | - | -
HMR_2518 | 3(S)-hydroxy-docosa-10,13,16,19-all-cis-tetraenoyl-CoA => H2O + trans,cis,cis,cis,cis-2,10,13,16,19-docosapentaenoyl-CoA | system | 4.2.1.134 | - | -
HMR_2520 | H+ + NADPH + trans,cis,cis,cis,cis-2,10,13,16,19-docosapentaenoyl-CoA => 10,13,16,19-docosatetraenoyl-CoA + NADP+ | system | 1.3.1.93 | - | -
HMR_2522 | 10,13,16,19-docosatetraenoyl-CoA + malonyl-CoA => 3-oxo-tetracosa-12,15,18,21-all-cis-tetraenoyl-CoA + CO2 + CoA | system | 2.3.1.199 | - | -
HMR_2524 | 3-oxo-tetracosa-12,15,18,21-all-cis-tetraenoyl-CoA + H+ + NADPH => 3(S)-hydroxy-tetracosa-12,15,18,21-all-cis-tetraenoyl-CoA + NADP+ | system | 1.1.1.330 | - | -
HMR_2526 | 3(S)-hydroxy-tetracosa-12,15,18,21-all-cis-tetraenoyl-CoA => H2O + trans,cis,cis,cis,cis-2,12,15,18,21-tetracosapentaenoyl-CoA | system | 4.2.1.134 | - | -
HMR_2528 | H+ + NADPH + trans,cis,cis,cis,cis-2,12,15,18,21-tetracosapentaenoyl-CoA => 12,15,18,21-tetracosatetraenoyl-CoA + NADP+ | system | 1.3.1.93 | - | -
Very-Long-Chain 3-Oxoacyl Coenzyme A Synthase | linolenoyl-CoA + malonyl-CoA => 3-oxoeicosa-cis,cis,cis-11,14,17-trienoyl-CoA + CO2 + CoA | system | 2.3.1.199 | - | -
Very-Long-Chain 3-Oxoacyl Coenzyme A Reductase | 3-oxoeicosa-cis,cis,cis-11,14,17-trienoyl-CoA + H+ + NADPH => (3S)-hydroxy-eicosa-cis,cis,cis-11,14,17-trienoyl-CoA + NADP+ | system | 1.1.1.330 | - | -
Very-Long-Chain (3R)-3-Hydroxyacyl Coenzyme A Dehydratase | (3S)-hydroxy-eicosa-cis,cis,cis-11,14,17-trienoyl-CoA => H2O + trans,cis,cis,cis-2,11,14,17-eicosatetraenoyl-CoA | system | 4.2.1.134 | - | -
Very-Long-Chain Enoyl Coenzyme A Reductase | H+ + NADPH + trans,cis,cis,cis-2,11,14,17-eicosatetraenoyl-CoA => (11Z,14Z,17Z)-eicosatrienoyl-CoA + NADP+ | system | 1.3.1.93 | - | -
Very-Long-Chain 3-Oxoacyl Coenzyme A Synthase | (11Z,14Z,17Z)-eicosatrienoyl-CoA + malonyl-CoA => 3-oxo-docosa-13,16,19-all-cis-trienoyl-CoA + CO2 + CoA | system | 2.3.1.199 | - | -
Very-Long-Chain 3-Oxoacyl Coenzyme A Reductase | 3-oxo-docosa-13,16,19-all-cis-trienoyl-CoA + H+ + NADPH => 3(S)-hydroxy-docosa-13,16,19-all-cis-trienoyl-CoA + NADP+ | system | 1.1.1.330 | - | -
Very-Long-Chain (3R)-3-Hydroxyacyl Coenzyme A Dehydratase | 3(S)-hydroxy-docosa-13,16,19-all-cis-trienoyl-CoA => H2O + trans,cis,cis,cis-2,13,16,19-docosatetraenoyl-CoA | system | 4.2.1.134 | - | -
Very-Long-Chain Enoyl Coenzyme A Reductase | H+ + NADPH + trans,cis,cis,cis-2,13,16,19-docosatetraenoyl-CoA => 13,16,19-docosatrienoyl-CoA + NADP+ | system | 1.3.1.93 | - | -
HMR_2544 | EPA + O2 => 5(S)-HpEPE | system | 1.13.11.34 | - | -
HMR_2545 | 5(S)-HpEPE + 2 H+ <=> 5(S)-HEPE + H2O | system | - | - | -
HMR_2546 | 5(S)-HEPE + NAD+ => 5-oxo-EPE + H+ + NADH | system | 1.1.1.184, 1.1.1.232 | - | -
HMR_2549 | 5(S)-HpEPE <=> H2O + leukotriene A5 | system | - | - | -
HMR_2551 | H2O + leukotriene A5 => leukotriene B5 | system | 3.3.2.6 | - | -
HMR_2553 | leukotriene B5 + NADPH + O2 => 20-hydroxy-LTB5 + H2O + NADP+ | system | 1.14.13.30 | - | -
HMR_2552 | GSH + leukotriene A5 => leukotriene C5 | system | 4.4.1.20 | - | -
HMR_2556 | H2O + leukotriene C5 <=> glutamate + leukotriene D5 | system | 2.3.2.2 | - | -
HMR_2557 | EPA + O2 => 15(R)-HpEPE | system | 1.14.99.1 | - | -
HMR 2560 | 15(R)-HEPE + H2O <=> 15(R)-HpEPE + 2 H+ | system | - | - | -
HMR_2561 | 15(R)-HEPE + O2 => 5(S),6(S)-epoxy-15(R)-HEPE + H2O | system | 1.13.11.34 | - | -
HMR_2562 | 5(S),6(S)-epoxy-15(R)-HEPE + H2O => 15-epi-lipoxin B5 | system | 3.3.2.10, 3.3.2.9 | - | -
HMR_2563 | 5(S),6(S)-epoxy-15(R)-HEPE + H2O => 15-epi-lipoxin A5 + H+ | system | 3.3.2.10, 3.3.2.9 | - | -
HMR_2582 | EPA + H+ + NADPH + O2 => H2O + NADP+ + PGH3 | system | 1.14.99.1 | - | -
HMR_2584 | PGH3 <=> prostaglandin E3 | system | 5.3.99.3 | - | -
HMR_2586 | (18R)-HEPE + O2 => 5,6-epoxy,(18R)-HEPE + H2O | system | 1.13.11.34 | - | -
HMR_2588 | (18R)-hydroxy-(5Z,8Z,11Z,14Z,16E)-eicosapentaenoic acid + O2 <=> 5,6-epoxy,(18R)-HEPE + H2O | system | 1.13.11.34 | - | -